# Nitrogen metabolism - Salmonella enterica subsp. enterica serovar Paratyphi A AKU12601
KEGG pathway sek00910
Organism: Salmonella enterica subsp. enterica serovar Paratyphi A AKU12601 (Prokaryotes > Bacteria > Enterobacteria > Salmonella)
Projected from a reference pathway through KEGG orthologs, so not all of it need apply to this organism.
Class: Metabolism > Energy metabolism

The biological process of the nitrogen cycle is a complex interplay among different microorganisms catalyzing different reactions, where nitrogen is found in various oxidation states ranging from +5 in nitrate to -3 in ammonia. The core nitrogen cycle involves four reduction pathways and two oxidation pathways. Nitrogen fixation is the process of reducing atmospheric molecular nitrogen to ammonia, a biologically useful reduced form incorporated into amino acids and other vital compounds. The ability of fixing atmospheric nitrogen by the nitrogenase enzyme complex is present in restricted prokaryotes (diazotrophs). The other reduction pathways are assimilatory nitrate reduction and dissimilatory nitrate reduction both for conversion to ammonia, and denitrification. Denitrification is a respiration in which nitrate or nitrite is reduced as a terminal electron acceptor under low oxygen or anoxic conditions, producing gaseous nitrogen compounds (N2, NO and N2O) to the atmosphere. The two oxidation pathways are nitrification and anaerobic ammonium oxidation (anammox). Nitrification is the oxidation of ammonia (NH3) with oxygen into nitrite followed by the oxidation of nitrite into nitrate. The first step is performed by ammonia-oxidizing microorganisms (e.g., Nitrosomonas and Nitrosococcus) and the second step by nitrite-oxidizing microorganisms (e.g., Nitrobacter). Anammox is a biochemical process of oxidizing ammonium (NH4+) into dinitrogen gas (N2) using nitrite as an electron acceptor. It occurs in the anammoxosome, a membrane bound compartment inside the cytoplasm, of anammox bacteria (e.g., Planctomycetes).

Dissimilatory nitrate reduction, nitrate => ammonia (module M00530, complete in this genome)
1. Nitrate => Nitrite. Nitrite + Acceptor + H2O <=> Nitrate + Reduced acceptor (R00798, EC 1.7.99.-). Catalysed by nitrate reductase / nitrite oxidoreductase, alpha subunit: SSPA1035, SSPA1199; nitrate reductase / nitrite oxidoreductase, beta subunit: SSPA1036, SSPA1198; nitrate reductase gamma subunit: SSPA1038, SSPA1197; nitrate reductase (cytochrome): SSPA0569; nitrate reductase (cytochrome), electron transfer subunit: SSPA0572. Alternatively: Nitrate + Hydroquinone <=> Nitrite + Quinone + H2O (R09497, EC 1.7.5.1). Catalysed by nitrate reductase / nitrite oxidoreductase, alpha subunit: SSPA1035, SSPA1199; nitrate reductase / nitrite oxidoreductase, beta subunit: SSPA1036, SSPA1198; nitrate reductase gamma subunit: SSPA1038, SSPA1197. Alternatively: 2 Ferrocytochrome + Nitrate <=> 2 Ferricytochrome + Nitrite + H2O (R03071, EC 1.9.6.1). Catalysed by nitrate reductase (cytochrome): SSPA0569.
2. Nitrite => Ammonia. Ammonia + 3 NAD+ + 2 H2O <=> Nitrite + 3 NADH + 3 H+ (R00787, EC 1.7.1.15). Catalysed by nitrite reductase (NADH) large subunit: SSPA3118; nitrite reductase (NADH) small subunit: SSPA3119. Alternatively: Ammonia + 2 H2O + 6 Ferricytochrome c <=> Nitrite + 6 Ferrocytochrome c + 6 H+ (R05712, EC 1.7.2.2). Catalysed by nitrite reductase (cytochrome c-552): SSPA3801.

Further reactions
  Carbamoyl phosphate => Carbamate. ATP + Carbamate <=> ADP + Carbamoyl phosphate (R01395, EC 2.7.2.2). Catalysed by carbamate kinase: SSPA2037, SSPA3963.
  Ammonia => L-Glutamine. ATP + L-Glutamate + Ammonia <=> ADP + Orthophosphate + L-Glutamine (R00253, EC 6.3.1.2). Catalysed by glutamine synthetase: SSPA3578.
  L-Glutamate <=> Ammonia. L-Glutamate + NAD+ + H2O <=> 2-Oxoglutarate + Ammonia + NADH + H+ (R00243, EC 1.4.1.3). Catalysed by glutamate dehydrogenase (NAD(P)+): SSPA1006.
  L-Glutamate <=> Ammonia. L-Glutamate + NADP+ + H2O <=> 2-Oxoglutarate + Ammonia + NADPH + H+ (R00248, EC 1.4.1.13, 1.4.1.3, 1.4.1.4). Catalysed by glutamate dehydrogenase (NAD(P)+): SSPA1006; glutamate dehydrogenase (NADP+): SSPA1436; glutamate synthase (NADPH) large chain: SSPA2985; glutamate synthase (NADPH) small chain: SSPA2986.
  L-Glutamine => L-Glutamate. 2 L-Glutamate + NADP+ <=> L-Glutamine + 2-Oxoglutarate + NADPH + H+ (R00114, EC 1.4.1.13). Catalysed by glutamate synthase (NADPH) large chain: SSPA2985; glutamate synthase (NADPH) small chain: SSPA2986.
  CO2 => HCO3-. HCO3- + H+ <=> CO2 + H2O (R10092, EC 4.2.1.1). Catalysed by carbonic anhydrase: SSPA0170.
  Hydroxylamine => Ammonia. Ammonia + NAD+ + H2O <=> Hydroxylamine + NADH + H+ (R00143, EC 1.7.99.1). Catalysed by hydroxylamine reductase: SSPA1732.

Other genes on the map
  SSPA1034: nitrite extrusion protein (nitrite facilitator) [K02575]
  narU (SSPA1200): nitrite extrusion protein [K02575]
  SSPA1201: nitrite extrusion protein [K02575]

Modules complete in this genome
  Dissimilatory nitrate reduction, nitrate => ammonia (M00530)
